EMBL GEMs Paenibacillus alvei DSM 29: Alanine and Aspartate Metabolism
Organism: Paenibacillus alvei DSM 29
6 reactions and 11 genes.
The model file names no subsystems; reactions are grouped by the subsystem or pathway that their identifiers have in BiGG, VMH, KEGG or MetaCyc, so a group may be only a fragment of its pathway.

- L-Alanine <-> D-Alanine in the cytosol. Alanine racemase (EC 5.1.1.1), encoded by alr.
- 2-Oxoglutarate + L-Alanine <-> L-Glutamate + Pyruvate in the cytosol. L-alanine transaminase (EC 2.6.1.2), encoded by pdxR or OB446_RS45685.
- 2-Oxoglutarate + L-Aspartate <-> L-Glutamate + Oxaloacetate in the cytosol. Aspartate transaminase (EC 2.6.1.1), encoded by OB446_RS61630 or OB446_RS53915 or WP_005552230.1 or phnW.
- L-Aspartate + ATP + L-Glutamine + H2O -> AMP + L-Asparagine + L-Glutamate + H+ + Diphosphate in the cytosol. Asparagine synthase (glutamine-hydrolysing) (EC 6.3.5.4), encoded by asnB or WP_005544633.1 or asnB.
- L-Aspartate + H2O + O2 -> Hydrogen peroxide + Ammonium + Oxaloacetate in the cytosol. L-aspartate oxidase (EC 1.4.3.2), encoded by nadB.
- L-Aspartate -> Fumarate + Ammonium in the cytosol. L-aspartase (EC 4.3.1.1), encoded by aspA.

Genes: alr, pdxR, OB446_RS45685, asnB, WP_005544633.1, nadB, aspA, OB446_RS61630, OB446_RS53915, WP_005552230.1, phnW